One subsystem of AGORA2 Clostridioides difficile QCD 37x79, a genome-scale metabolic model of Clostridioides difficile QCD 37x79, version 2.01: 17 reactions and 28 genes.

reaction | equation | compartment | EC | gene rule | PMID
5aizc decarboxylase | 5-amino-1-(5-phospho-D-ribosyl)imidazole-4-carboxylate + H+ => 5-amino-1-(5-phospho-D-ribosyl)imidazole + CO2 | cytosol | 4.1.1.21 | (AEC_RS0202830 and unknown gene) or AEC_RS0202830 | -
5-Hydroxyisourate amidohydrolase | 5-Hydroxyisourate + H2O <=> 5-Hydroxy-2-oxo-4-ureido-2,5-dihydro-1H-imidazole-5-carboxylate + H+ | cytosol | - | KNZ77_RS07485 or AEC_RS0208995 or WP_009892288.1 | -
2-oxo-4-hydroxy-4-carboxy-5-ureidoimidazoline decarboxylase | 5-Hydroxy-2-oxo-4-ureido-2,5-dihydro-1H-imidazole-5-carboxylate + H+ => Allantoin + CO2 | cytosol | 4.1.1.97 | WP_009893631.1 | -
Adenosine Deaminase | Adenosine + H2O + H+ => Inosine + Ammonium | cytosol | 3.5.4.4 | WP_009889699.1 or AEC_RS0210500 | -
Purine-Nucleoside Phosphorylase (Inosine) | Inosine + phosphate <=> Hypoxanthine + alpha-D-Ribose 1-phosphate | cytosol | 2.4.2.1, 2.4.2.15 | AEC_RS0207365 or KNZ77_RS05985 or nadC | -
Purine-Nucleoside Phosphorylase (Deoxyinosine) | Deoxyinosine + phosphate <=> 2-Deoxy-D-ribose 1-phosphate + Hypoxanthine | cytosol | 2.4.2.1, 2.4.2.4 | AEC_RS0207365 or KNZ77_RS05985 | -
Purine-Nucleoside Phosphorylase (Deoxyadenosine) | 2-deoxyadenosine + phosphate <=> 2-Deoxy-D-ribose 1-phosphate + Adenine | cytosol | 2.4.2.1 | AEC_RS0207365 or KNZ77_RS05985 | -
Purine-Nucleoside Phosphorylase (Deoxyguanosine) | Deoxyguanosine + phosphate <=> 2-Deoxy-D-ribose 1-phosphate + Guanine | cytosol | 2.4.2.1, 2.4.2.4 | AEC_RS0207365 or KNZ77_RS05985 | -
Guanine Deaminase | Guanine + H2O + H+ => Ammonium + Xanthine | cytosol | 3.5.4.3 | (AEC_RS0217490 or AEC_RS0211980 or AEC_RS0210070) or (WP_009889699.1 or AEC_RS0210500) | -
xanthine phosphoribosyltransferase | 5-Phospho-alpha-D-ribose 1-diphosphate + Xanthine => Diphosphate + Xanthosine 5-phosphate | cytosol | 2.4.2.22, 2.4.2.8 | (AEC_RS0217800 or AEC_RS0215065) or (AEC_RS0213195 or KNZ77_RS11435) | -
Xanthine:NAD+ Oxidoreductase | H2O + NAD+ + Xanthine => H+ + NADH + Urate | cytosol | 1.17.1.4 | (AEC_RS0211970 or AEC_RS0211940) and (AEC_RS0217470 or AEC_RS0212010) and (AEC_RS0212015 or AEC_RS0217470 or AEC_RS0211975) | -
Urate-3-ribonucleoside:orthophosphate D-ribosyltransferase | phosphate + Urate-3-ribonucleoside <=> alpha-D-Ribose 1-phosphate + Urate | cytosol | - | AEC_RS0207370 or WP_009892935.1 | -
Purine nucleoside:orthophosphate ribosyltransferase | Nebularine + phosphate <=> Purine + alpha-D-Ribose 1-phosphate | cytosol | - | KNZ77_RS05985 | -
Purine-Nucleoside Phosphorylase (Guanosine) | Guanosine + phosphate <=> Guanine + alpha-D-Ribose 1-phosphate | cytosol | 2.4.2.1, 2.4.2.15 | AEC_RS0207365 or KNZ77_RS05985 or nadC | -
Xanthine:Oxygen Oxidoreductase | H2O + O2 + Xanthine => Hydrogen peroxide + Urate | cytosol | 1.17.3.2 | WP_009900633.1 | -
adenosine hydrolase | Adenosine + H2O => Adenine + D-ribose | cytosol | 3.2.2.8 | WP_009889571.1 | -
5-Nucleotidase (IMP) | H2O + IMP => Inosine + phosphate | cytosol | 3.1.3.5, 3.1.3.99 | AEC_RS0214280 | -

Subsystem: Purine catabolism